One subsystem of AGORA2 Acinetobacter baumannii 1656 2, a genome-scale metabolic model of Acinetobacter baumannii 1656 2, version 2.01: 5 reactions and 9 genes.

reaction | equation | compartment | EC | gene rule | PMID
Aminobutyraldehyde Dehydrogenase | 4-Aminobutanal + H2O + NAD+ => 4-Aminobutanoate + 2 H+ + NADH | cytosol | 1.2.1.-, 1.2.1.19, 1.2.1.3 | ABK1_RS07465 or ABK1_RS02570 or ABK1_RS09355 or ABK1_RS14100 or ABK1_RS13845 or ABK1_RS04925 or ABK1_RS12245 | -
4-Aminobutyraldehyde:nad[c]+ oxidoreductase | 4-Aminobutanal + H2O + NADP+ <=> 4-Aminobutanoate + 2 H+ + NADPH | cytosol | 1.2.1.3 | ABK1_RS02570 or ABK1_RS07465 or ABK1_RS09355 or ABK1_RS14100 or ABK1_RS13845 or ABK1_RS04925 or ABK1_RS12245 | -
Aspartate 1-Decarboxylase | L-aspartate + H+ => beta-alanine + CO2 | cytosol | 4.1.1.11, 4.1.1.15 | 696749.3.825.peg | -
B-alanine-pyruvate aminotransferase | beta-alanine + Pyruvate <=> L-alanine + 3-oxopropanoate | cytosol | 2.6.1.18 | ABK1_RS06530 | -
Beta-Aminopropion Aldehyde:NAD+ Oxidoreductase | beta-Aminopropion aldehyde + H2O + NAD+ => beta-alanine + 2 H+ + NADH | cytosol | - | ABK1_RS04925 or ABK1_RS12245 or ABK1_RS09355 or ABK1_RS14100 or ABK1_RS13845 or ABK1_RS02570 or ABK1_RS07465 | -

Genes: ABK1_RS07465, ABK1_RS02570, ABK1_RS09355, ABK1_RS14100, ABK1_RS13845, ABK1_RS04925, ABK1_RS12245, ABK1_RS06530, 696749.3.825.peg

Subsystem: Beta-alanine metabolism